Metabolic pathways - Candidatus Sulfurimonas baltica (part 2 of 5)
KEGG pathway sbal01100
Organism: Candidatus Sulfurimonas baltica (Prokaryotes > Bacteria > Campylobacterota > Sulfurimonas)
Genes are placed on KEGG's reference pathway by orthology. The organism may not use every step.

[PreQ1 biosynthesis, GTP => 7-Aminomethyl-7-deazaguanine (module M00988, complete in this genome)]
Step 7: 7-Carboxy-7-carbaguanine <=> 7-Cyano-7-carbaguanine. 2 ATP + Ammonia + 7-Carboxy-7-carbaguanine <=> 2 AMP + 2 Diphosphate + 7-Cyano-7-carbaguanine (R09978, EC 6.3.4.20). Catalysed by 7-cyano-7-deazaguanine synthase: queC (HUE88_06425).
Step 8: 7-Cyano-7-carbaguanine <=> 7-Aminomethyl-7-carbaguanine. 7-Aminomethyl-7-carbaguanine + 2 NADP+ <=> 7-Cyano-7-carbaguanine + 2 NADPH + 2 H+ (R07605, EC 1.7.1.13). Catalysed by 7-cyano-7-deazaguanine reductase: queF (HUE88_00025).

[Shikimate pathway, phosphoenolpyruvate + erythrose-4P => chorismate (module M00022, complete in this genome)]
Step 1: Phosphoenolpyruvate + D-Erythrose 4-phosphate <=> 2-Dehydro-3-deoxy-D-arabino-heptonate 7-phosphate. Phosphoenolpyruvate + D-Erythrose 4-phosphate + H2O <=> 2-Dehydro-3-deoxy-D-arabino-heptonate 7-phosphate + Orthophosphate (R01826, EC 2.5.1.54). Catalysed by 3-deoxy-7-phosphoheptulonate synthase: HUE88_04185.
Step 2: 2-Dehydro-3-deoxy-D-arabino-heptonate 7-phosphate <=> 3-Dehydroquinate. 2-Dehydro-3-deoxy-D-arabino-heptonate 7-phosphate <=> 3-Dehydroquinate + Orthophosphate (R03083, EC 4.2.3.4). Catalysed by 3-dehydroquinate synthase: HUE88_06700.
Step 3: 3-Dehydroquinate <=> 3-Dehydroshikimate. 3-Dehydroquinate <=> 3-Dehydroshikimate + H2O (R03084, EC 4.2.1.10). Catalysed by 3-dehydroquinate dehydratase II: aroQ (HUE88_08995).
Step 4: 3-Dehydroshikimate <=> Shikimate. Shikimate + NADP+ <=> 3-Dehydroshikimate + NADPH + H+ (R02413, EC 1.1.1.25). Catalysed by shikimate dehydrogenase: HUE88_04140.
Step 5: Shikimate <=> Shikimate 3-phosphate. ATP + Shikimate <=> ADP + Shikimate 3-phosphate (R02412, EC 2.7.1.71). Catalysed by shikimate kinase: HUE88_10510.
Step 6: Shikimate 3-phosphate <=> 5-O-(1-Carboxyvinyl)-3-phosphoshikimate. Phosphoenolpyruvate + Shikimate 3-phosphate <=> Orthophosphate + 5-O-(1-Carboxyvinyl)-3-phosphoshikimate (R03460, EC 2.5.1.19). Catalysed by 3-phosphoshikimate 1-carboxyvinyltransferase: aroA (HUE88_07960).
Step 7: 5-O-(1-Carboxyvinyl)-3-phosphoshikimate <=> Chorismate. 5-O-(1-Carboxyvinyl)-3-phosphoshikimate <=> Chorismate + Orthophosphate (R01714, EC 4.2.3.5). Catalysed by chorismate synthase: aroC (HUE88_13310).

[UDP-MurNAc biosynthesis, Fru-6P => UDP-MurNAc (module M00995, complete in this genome)]
Step 1: D-Fructose 6-phosphate <=> D-Glucosamine 6-phosphate. L-Glutamine + D-Fructose 6-phosphate <=> L-Glutamate + D-Glucosamine 6-phosphate (R00768, EC 2.6.1.16). Catalysed by glutamine---fructose-6-phosphate transaminase (isomerizing): glmS (HUE88_02915).
Step 2: D-Glucosamine 6-phosphate <=> alpha-D-Glucosamine 1-phosphate. alpha-D-Glucosamine 1-phosphate <=> D-Glucosamine 6-phosphate (R02060, EC 5.4.2.10). Catalysed by phosphoglucosamine mutase: HUE88_13400.
Step 3: alpha-D-Glucosamine 1-phosphate <=> N-Acetyl-alpha-D-glucosamine 1-phosphate. Acetyl-CoA + alpha-D-Glucosamine 1-phosphate <=> CoA + N-Acetyl-alpha-D-glucosamine 1-phosphate (R05332, EC 2.3.1.157). Catalysed by bifunctional UDP-N-acetylglucosamine pyrophosphorylase / glucosamine-1-phosphate N-acetyltransferase: glmU (HUE88_06790).
Step 4: N-Acetyl-alpha-D-glucosamine 1-phosphate <=> UDP-N-acetyl-alpha-D-glucosamine. UTP + N-Acetyl-alpha-D-glucosamine 1-phosphate <=> Diphosphate + UDP-N-acetyl-alpha-D-glucosamine (R00416, EC 2.7.7.23). Catalysed by bifunctional UDP-N-acetylglucosamine pyrophosphorylase / glucosamine-1-phosphate N-acetyltransferase: glmU.
Step 5: UDP-N-acetyl-alpha-D-glucosamine <=> UDP-N-acetyl-3-(1-carboxyvinyl)-D-glucosamine. Phosphoenolpyruvate + UDP-N-acetyl-alpha-D-glucosamine <=> UDP-N-acetyl-3-(1-carboxyvinyl)-D-glucosamine + Orthophosphate (R00660, EC 2.5.1.7). Catalysed by UDP-N-acetylglucosamine 1-carboxyvinyltransferase: murA (HUE88_10065).
Step 6: UDP-N-acetyl-3-(1-carboxyvinyl)-D-glucosamine <=> UDP-N-acetylmuramate. UDP-N-acetylmuramate + NAD+ <=> UDP-N-acetyl-3-(1-carboxyvinyl)-D-glucosamine + NADH + H+ (R03191, EC 1.3.1.98). Catalysed by UDP-N-acetylmuramate dehydrogenase: HUE88_13250. Alternatively: UDP-N-acetylmuramate + NADP+ <=> UDP-N-acetyl-3-(1-carboxyvinyl)-D-glucosamine + NADPH + H+ (R03192, EC 1.3.1.98). Catalysed by UDP-N-acetylmuramate dehydrogenase: HUE88_13250.

[Tryptophan biosynthesis, chorismate => tryptophan (module M00023, complete in this genome)]
Step 1: Chorismate <=> Anthranilate. Chorismate + Ammonia <=> Anthranilate + Pyruvate + H2O (R00985, EC 4.1.3.27). Catalysed by anthranilate synthase component I: HUE88_04145; anthranilate synthase component II: HUE88_10005. Alternatively: Chorismate + L-Glutamine <=> Anthranilate + Pyruvate + L-Glutamate (R00986, EC 4.1.3.27). Catalysed by anthranilate synthase component I: HUE88_04145; anthranilate synthase component II: HUE88_10005.
Step 2: Anthranilate <=> N-(5-Phospho-D-ribosyl)anthranilate. N-(5-Phospho-D-ribosyl)anthranilate + Diphosphate <=> Anthranilate + 5-Phospho-alpha-D-ribose 1-diphosphate (R01073, EC 2.4.2.18). Catalysed by anthranilate phosphoribosyltransferase: trpD (HUE88_05455).
Step 3: N-(5-Phospho-D-ribosyl)anthranilate <=> 1-(2-Carboxyphenylamino)-1-deoxy-D-ribulose 5-phosphate (R03509, EC 5.3.1.24). Catalysed by phosphoribosylanthranilate isomerase: HUE88_02220.
Step 4: 1-(2-Carboxyphenylamino)-1-deoxy-D-ribulose 5-phosphate <=> Indoleglycerol phosphate. 1-(2-Carboxyphenylamino)-1-deoxy-D-ribulose 5-phosphate <=> Indoleglycerol phosphate + CO2 + H2O (R03508, EC 4.1.1.48). Catalysed by indole-3-glycerol phosphate synthase: trpC (HUE88_08735).
Step 5: Indoleglycerol phosphate <=> L-Tryptophan. L-Serine + Indoleglycerol phosphate <=> L-Tryptophan + D-Glyceraldehyde 3-phosphate + H2O (R02722, EC 4.2.1.20). Catalysed by tryptophan synthase alpha chain: trpA (HUE88_10325); tryptophan synthase beta chain: trpB (HUE88_05240), trpB (HUE88_11690).

[Threonine biosynthesis, aspartate => homoserine => threonine (module M00018, complete in this genome)]
Step 1: L-Aspartate <=> 4-Phospho-L-aspartate. Reaction R00480 (HUE88_10140), as in step 1 of module M00016.
Step 2: 4-Phospho-L-aspartate <=> L-Aspartate 4-semialdehyde. Reaction R02291 (HUE88_09325), as in step 2 of module M00016.
Step 3: L-Aspartate 4-semialdehyde <=> L-Homoserine. L-Homoserine + NAD+ <=> L-Aspartate 4-semialdehyde + NADH + H+ (R01773, EC 1.1.1.3). Catalysed by homoserine dehydrogenase: HUE88_12415. Alternatively: L-Homoserine + NADP+ <=> L-Aspartate 4-semialdehyde + NADPH + H+ (R01775, EC 1.1.1.3). Catalysed by homoserine dehydrogenase: HUE88_12415.
Step 4: L-Homoserine <=> O-Phospho-L-homoserine. ATP + L-Homoserine <=> ADP + O-Phospho-L-homoserine (R01771, EC 2.7.1.39). Catalysed by homoserine kinase: HUE88_09050.
Step 5: O-Phospho-L-homoserine <=> L-Threonine. O-Phospho-L-homoserine + H2O <=> L-Threonine + Orthophosphate (R01466, EC 4.2.3.1). Catalysed by threonine synthase: HUE88_08360.

[Ornithine biosynthesis, glutamate => ornithine (module M00028, complete in this genome)]
Step 1: L-Glutamate <=> N-Acetyl-L-glutamate. Acetyl-CoA + L-Glutamate <=> CoA + N-Acetyl-L-glutamate (R00259, EC 2.3.1.1). Catalysed by amino-acid N-acetyltransferase: HUE88_06450; glutamate N-acetyltransferase / amino-acid N-acetyltransferase: argJ (HUE88_02250).
Step 2: N-Acetyl-L-glutamate <=> N-Acetyl-L-glutamate 5-phosphate. ATP + N-Acetyl-L-glutamate <=> ADP + N-Acetyl-L-glutamate 5-phosphate (R02649, EC 2.7.2.8). Catalysed by acetylglutamate kinase: argB (HUE88_08050).
Step 3: N-Acetyl-L-glutamate 5-phosphate <=> N-Acetyl-L-glutamate 5-semialdehyde. N-Acetyl-L-glutamate 5-semialdehyde + Orthophosphate + NADP+ <=> N-Acetyl-L-glutamate 5-phosphate + NADPH + H+ (R03443, EC 1.2.1.38). Catalysed by N-acetyl-gamma-glutamyl-phosphate reductase: HUE88_02500.
Step 4: N-Acetyl-L-glutamate 5-semialdehyde <=> N-Acetylornithine. N-Acetylornithine + 2-Oxoglutarate <=> N-Acetyl-L-glutamate 5-semialdehyde + L-Glutamate (R02283, EC 2.6.1.11). Catalysed by acetylornithine/N-succinyldiaminopimelate aminotransferase: HUE88_04430.
Step 5: N-Acetylornithine <=> L-Ornithine. N-Acetylornithine + L-Glutamate <=> L-Ornithine + N-Acetyl-L-glutamate (R02282, EC 2.3.1.35). Catalysed by glutamate N-acetyltransferase / amino-acid N-acetyltransferase: argJ.

[Guanine ribonucleotide biosynthesis, IMP => GDP,GTP (module M00050, complete in this genome)]
Step 1: IMP <=> Xanthosine 5'-phosphate. IMP + NAD+ + H2O <=> Xanthosine 5'-phosphate + NADH + H+ (R01130, EC 1.1.1.205). Catalysed by IMP dehydrogenase: guaB (HUE88_08460).
Step 2: Xanthosine 5'-phosphate <=> GMP. ATP + Xanthosine 5'-phosphate + Ammonia <=> AMP + Diphosphate + GMP (R01230, EC 6.3.5.2). Catalysed by GMP synthase (glutamine-hydrolysing): guaA (HUE88_10940). Alternatively: ATP + Xanthosine 5'-phosphate + L-Glutamine + H2O <=> AMP + Diphosphate + GMP + L-Glutamate (R01231, EC 6.3.5.2). Catalysed by GMP synthase (glutamine-hydrolysing): guaA.
Step 3: GMP <=> GDP. ATP + GMP <=> ADP + GDP (R00332, EC 2.7.4.8). Catalysed by guanylate kinase: gmk (HUE88_01455).
Step 4: GDP <=> GTP. ATP + GDP <=> ADP + GTP (R00330, EC 2.7.4.6). Catalysed by nucleoside-diphosphate kinase: ndk.

[Pyrimidine ribonucleotide biosynthesis, UMP => UDP/UTP,CDP/CTP (module M00052, complete in this genome)]
Step 1: UMP <=> UDP. ATP + UMP <=> ADP + UDP (R00158, EC 2.7.4.22). Catalysed by uridylate kinase: HUE88_08805.
Step 2: UDP <=> UTP. ATP + UDP <=> ADP + UTP (R00156, EC 2.7.4.6). Catalysed by nucleoside-diphosphate kinase: ndk.
Step 3: UTP <=> CTP. ATP + UTP + Ammonia <=> ADP + Orthophosphate + CTP (R00571, EC 6.3.4.2). Catalysed by CTP synthase: HUE88_13615. Alternatively: ATP + UTP + L-Glutamine + H2O <=> ADP + Orthophosphate + CTP + L-Glutamate (R00573, EC 6.3.4.2). Catalysed by CTP synthase: HUE88_13615.
Step 4: CTP <=> CDP. ATP + CDP <=> ADP + CTP (R00570, EC 2.7.4.6). Catalysed by nucleoside-diphosphate kinase: ndk.

[ADP-LDmanHep biosynthesis, sedoheptulose-7P => ADP-LDmanHep (module M00064, complete in this genome)]
Step 1: Sedoheptulose 7-phosphate <=> D-glycero-beta-D-manno-Heptose 7-phosphate (R05645, EC 5.3.1.28). Catalysed by D-sedoheptulose 7-phosphate isomerase: gmhA (HUE88_09960).
Step 2: D-glycero-beta-D-manno-Heptose 7-phosphate <=> D-glycero-beta-D-manno-Heptose 1,7-bisphosphate. ATP + D-glycero-beta-D-manno-Heptose 7-phosphate <=> ADP + D-glycero-beta-D-manno-Heptose 1,7-bisphosphate (R05646, EC 2.7.1.167). Catalysed by D-beta-D-heptose 7-phosphate kinase / D-beta-D-heptose 1-phosphate adenosyltransferase: rfaE1 (HUE88_09925).
Step 3: D-glycero-beta-D-manno-Heptose 1,7-bisphosphate <=> D-glycero-beta-D-manno-Heptose 1-phosphate. D-glycero-beta-D-manno-Heptose 1,7-bisphosphate + H2O <=> D-glycero-beta-D-manno-Heptose 1-phosphate + Orthophosphate (R05647, EC 3.1.3.82). Catalysed by D-glycero-D-manno-heptose 1,7-bisphosphate phosphatase: gmhB (HUE88_09955).
Step 4: D-glycero-beta-D-manno-Heptose 1-phosphate <=> ADP-D-glycero-beta-D-manno-heptose. ATP + D-glycero-beta-D-manno-Heptose 1-phosphate <=> Diphosphate + ADP-D-glycero-beta-D-manno-heptose (R05644, EC 2.7.7.70). Catalysed by D-beta-D-heptose 7-phosphate kinase / D-beta-D-heptose 1-phosphate adenosyltransferase: rfaE1.
Step 5: ADP-D-glycero-beta-D-manno-heptose <=> ADP-L-glycero-beta-D-manno-heptose (R05176, EC 5.1.3.20). Catalysed by ADP-L-glycero-D-manno-heptose 6-epimerase: rfaD (HUE88_09930).

[NAD biosynthesis, aspartate => quinolinate => NAD (module M00115, complete in this genome)]
Step 1: L-Aspartate <=> Iminoaspartate. L-Aspartate + Oxygen <=> Iminoaspartate + Hydrogen peroxide (R00481, EC 1.4.3.16). Catalysed by L-aspartate oxidase: nadB (HUE88_10950).
Step 2: Iminoaspartate <=> Quinolinate. Quinolinate + 2 H2O + Orthophosphate <=> Iminoaspartate + Glycerone phosphate (R04292, EC 2.5.1.72). Catalysed by quinolinate synthase: nadA (HUE88_09085).
Step 3: Quinolinate <=> Nicotinate D-ribonucleotide. Nicotinate D-ribonucleotide + Diphosphate + CO2 <=> Quinolinate + 5-Phospho-alpha-D-ribose 1-diphosphate (R03348, EC 2.4.2.19). Catalysed by nicotinate-nucleotide pyrophosphorylase (carboxylating): HUE88_09080.
Step 4: Nicotinate D-ribonucleotide <=> Deamino-NAD+. ATP + Nicotinate D-ribonucleotide <=> Diphosphate + Deamino-NAD+ (R03005, EC 2.7.7.18). Catalysed by nicotinate-nucleotide adenylyltransferase: nadD (HUE88_01710).
Step 5: Deamino-NAD+ <=> NAD+. ATP + Deamino-NAD+ + Ammonia <=> AMP + Diphosphate + NAD+ (R00189, EC 6.3.1.5). Catalysed by NAD+ synthase: HUE88_08065.

[Coenzyme A biosynthesis, pantothenate => CoA (module M00120, complete in this genome)]
Step 1: Pantothenate <=> D-4'-Phosphopantothenate. ATP + Pantothenate <=> ADP + D-4'-Phosphopantothenate (R03018, EC 2.7.1.33). Catalysed by type III pantothenate kinase: HUE88_07895.
Step 2: D-4'-Phosphopantothenate <=> (R)-4'-Phosphopantothenoyl-L-cysteine. CTP + D-4'-Phosphopantothenate + L-Cysteine <=> CMP + Diphosphate + (R)-4'-Phosphopantothenoyl-L-cysteine (R04231, EC 6.3.2.5). Catalysed by phosphopantothenoylcysteine decarboxylase / phosphopantothenate---cysteine ligase: coaBC (HUE88_06870).
Step 3: (R)-4'-Phosphopantothenoyl-L-cysteine <=> Pantetheine 4'-phosphate. (R)-4'-Phosphopantothenoyl-L-cysteine <=> Pantetheine 4'-phosphate + CO2 (R03269, EC 4.1.1.36). Catalysed by phosphopantothenoylcysteine decarboxylase / phosphopantothenate---cysteine ligase: coaBC.
Step 4: Pantetheine 4'-phosphate <=> Dephospho-CoA. ATP + Pantetheine 4'-phosphate <=> Diphosphate + Dephospho-CoA (R03035, EC 2.7.7.3). Catalysed by pantetheine-phosphate adenylyltransferase: coaD (HUE88_06215).
Step 5: Dephospho-CoA <=> CoA. ATP + Dephospho-CoA <=> ADP + CoA (R00130, EC 2.7.1.24). Catalysed by dephospho-CoA kinase: HUE88_13420.

[Biotin biosynthesis, pimeloyl-ACP/CoA => biotin (module M00123, complete in this genome)]
Step 1: Pimeloyl-[acyl-carrier protein] <=> 8-Amino-7-oxononanoate. Pimeloyl-[acyl-carrier protein] + L-Alanine <=> 8-Amino-7-oxononanoate + Acyl-carrier protein + CO2 (R10124, EC 2.3.1.47). Catalysed by 8-amino-7-oxononanoate synthase: HUE88_12260.
Step 2: New starting compound: Pimeloyl-CoA <=> 8-Amino-7-oxononanoate. Pimeloyl-CoA + L-Alanine <=> 8-Amino-7-oxononanoate + CoA + CO2 (R03210, EC 2.3.1.47). Catalysed by 8-amino-7-oxononanoate synthase: HUE88_12260.
Step 3: 8-Amino-7-oxononanoate <=> 7,8-Diaminononanoate. S-Adenosyl-L-methionine + 8-Amino-7-oxononanoate <=> S-Adenosyl-4-methylthio-2-oxobutanoate + 7,8-Diaminononanoate (R03231, EC 2.6.1.62). Catalysed by adenosylmethionine---8-amino-7-oxononanoate aminotransferase: HUE88_04100.
Step 4: 7,8-Diaminononanoate <=> Dethiobiotin. ATP + 7,8-Diaminononanoate + CO2 <=> ADP + Orthophosphate + Dethiobiotin (R03182, EC 6.3.3.3). Catalysed by dethiobiotin synthetase: bioD (HUE88_10685).
Step 5: Dethiobiotin <=> Biotin. Dethiobiotin + Sulfur donor + 2 S-Adenosyl-L-methionine + 2 e- + 2 H+ <=> Biotin + 2 L-Methionine + 2 5'-Deoxyadenosine (R01078, EC 2.8.1.6). Catalysed by biotin synthase: HUE88_13145.

[Molybdenum cofactor biosynthesis, GTP => molybdenum cofactor (module M00880, complete in this genome)]
Step 1: GTP <=> (8S)-3',8-Cyclo-7,8-dihydroguanosine 5'-triphosphate. GTP + S-Adenosyl-L-methionine + Reduced acceptor <=> (8S)-3',8-Cyclo-7,8-dihydroguanosine 5'-triphosphate + 5'-Deoxyadenosine + L-Methionine + Acceptor (R09394, EC 4.1.99.22). Catalysed by GTP 3',8-cyclase: moaA (HUE88_12480).
Step 2: (8S)-3',8-Cyclo-7,8-dihydroguanosine 5'-triphosphate <=> Precursor Z. (8S)-3',8-Cyclo-7,8-dihydroguanosine 5'-triphosphate + H2O <=> Precursor Z + Diphosphate (R11372, EC 4.6.1.17). Catalysed by cyclic pyranopterin monophosphate synthase: moaC (HUE88_13295).
Step 3: Precursor Z <=> Molybdopterin. Precursor Z + 2 Thiocarboxy-[sulfur-carrier protein] <=> Molybdopterin + 2 Sulfur-carrier protein (R09395, EC 2.8.1.12). Catalysed by molybdopterin synthase catalytic subunit: HUE88_11905.
Step 4: Molybdopterin <=> Adenylated molybdopterin. ATP + Molybdopterin <=> Diphosphate + Adenylated molybdopterin (R09726, EC 2.7.7.75). Catalysed by molybdopterin adenylyltransferase: mog (HUE88_05135).
Step 5: Adenylated molybdopterin <=> Molybdoenzyme molybdenum cofactor. Adenylated molybdopterin + Molybdate <=> Molybdoenzyme molybdenum cofactor + AMP + H2O (R09735, EC 2.10.1.1). Catalysed by molybdopterin molybdotransferase: HUE88_08175, HUE88_11900, HUE88_12460.

[Menaquinone biosynthesis, modified futalosine pathway (module M00931, complete in this genome)]
Step 1: Chorismate <=> 3-[(1-Carboxyvinyl)oxy]benzoate. Chorismate <=> 3-[(1-Carboxyvinyl)oxy]benzoate + H2O (R10666, EC 4.2.1.151). Catalysed by chorismate dehydratase: HUE88_11915.
Step 2: 3-[(1-Carboxyvinyl)oxy]benzoate <=> 6-Amino-6-deoxyfutalosine. S-Adenosyl-L-methionine + 3-[(1-Carboxyvinyl)oxy]benzoate + H2O <=> 6-Amino-6-deoxyfutalosine + L-Methionine + HCO3- (R10667, EC 2.5.1.120). Catalysed by aminodeoxyfutalosine synthase: mqnE (HUE88_02945).
Step 3: 6-Amino-6-deoxyfutalosine <=> Dehypoxanthine futalosine. 6-Amino-6-deoxyfutalosine + H2O <=> Dehypoxanthine futalosine + Adenine (R10668, EC 3.2.2.30). Catalysed by adenosylhomocysteine/aminodeoxyfutalosine nucleosidase: HUE88_03735.
Step 4: Dehypoxanthine futalosine <=> Cyclic dehypoxanthine futalosine. Dehypoxanthine futalosine + S-Adenosyl-L-methionine <=> Cyclic dehypoxanthine futalosine + 5'-Deoxyadenosine + L-Methionine (R08588, EC 1.21.98.1). Catalysed by cyclic dehypoxanthinyl futalosine synthase: HUE88_11040.
Step 5: Cyclic dehypoxanthine futalosine <=> 1,4-Dihydroxy-6-naphthoate. Cyclic dehypoxanthine futalosine <=> 1,4-Dihydroxy-6-naphthoate + Glycerone (R08589, EC 4.1.99.29). Catalysed by 5,8-dihydroxy-2-naphthoate synthase: HUE88_13240.

[Adenine ribonucleotide biosynthesis, IMP => ADP,ATP (module M00049, complete in this genome)]
Step 1: IMP <=> N6-(1,2-Dicarboxyethyl)-AMP. GTP + IMP + L-Aspartate <=> GDP + Orthophosphate + N6-(1,2-Dicarboxyethyl)-AMP (R01135, EC 6.3.4.4). Catalysed by adenylosuccinate synthase: HUE88_12725.
Step 2: N6-(1,2-Dicarboxyethyl)-AMP <=> AMP. N6-(1,2-Dicarboxyethyl)-AMP <=> Fumarate + AMP (R01083, EC 4.3.2.2). Catalysed by adenylosuccinate lyase: HUE88_13685.
Step 3: AMP <=> ADP. ATP + AMP <=> 2 ADP (R00127, EC 2.7.4.3). Catalysed by adenylate kinase: HUE88_06570, adk (HUE88_06575).
Step 4: ADP <=> ATP. ATP + NDP <=> ADP + Nucleoside triphosphate (R00331, EC 2.7.4.6). Catalysed by nucleoside-diphosphate kinase: ndk.

[CMP-KDO biosynthesis, ribulose-5P => CMP-KDO (module M00063, complete in this genome)]
Step 1: D-Ribulose 5-phosphate <=> D-Arabinose 5-phosphate. D-Arabinose 5-phosphate <=> D-Ribulose 5-phosphate (R01530, EC 5.3.1.13). Catalysed by arabinose-5-phosphate isomerase: HUE88_13055.
Step 2: D-Arabinose 5-phosphate <=> 3-Deoxy-D-manno-octulosonate 8-phosphate. 3-Deoxy-D-manno-octulosonate 8-phosphate + Orthophosphate <=> Phosphoenolpyruvate + D-Arabinose 5-phosphate + H2O (R03254, EC 2.5.1.55). Catalysed by 2-dehydro-3-deoxyphosphooctonate aldolase (KDO 8-P synthase): kdsA (HUE88_11060).
Step 3: 3-Deoxy-D-manno-octulosonate 8-phosphate <=> 3-Deoxy-D-manno-octulosonate. 3-Deoxy-D-manno-octulosonate 8-phosphate + H2O <=> 3-Deoxy-D-manno-octulosonate + Orthophosphate (R03350, EC 3.1.3.45). Catalysed by 3-deoxy-D-manno-octulosonate 8-phosphate phosphatase (KDO 8-P phosphatase): HUE88_06470.
Step 4: 3-Deoxy-D-manno-octulosonate <=> CMP-3-deoxy-D-manno-octulosonate. CTP + 3-Deoxy-D-manno-octulosonate <=> Diphosphate + CMP-3-deoxy-D-manno-octulosonate (R03351, EC 2.7.7.38). Catalysed by 3-deoxy-manno-octulosonate cytidylyltransferase (CMP-KDO synthetase): kdsB (HUE88_08755).

[Leucine biosynthesis, 2-oxoisovalerate => 2-oxoisocaproate (module M00432, complete in this genome)]
Step 1: 3-Methyl-2-oxobutanoic acid + Acetyl-CoA <=> alpha-Isopropylmalate. alpha-Isopropylmalate + CoA <=> Acetyl-CoA + 3-Methyl-2-oxobutanoic acid + H2O (R01213, EC 2.3.3.13). Catalysed by 2-isopropylmalate synthase: leuA (HUE88_12225).
Step 2: alpha-Isopropylmalate => (2R,3S)-3-Isopropylmalate. alpha-Isopropylmalate <=> 2-Isopropylmaleate + H2O (R03968, EC 4.2.1.33). Catalysed by 3-isopropylmalate/(R)-2-methylmalate dehydratase large subunit: HUE88_13280; 3-isopropylmalate/(R)-2-methylmalate dehydratase small subunit: HUE88_06680. Then: (2R,3S)-3-Isopropylmalate <=> 2-Isopropylmaleate + H2O (R04001, EC 4.2.1.33). Catalysed by 3-isopropylmalate/(R)-2-methylmalate dehydratase large subunit: HUE88_13280; 3-isopropylmalate/(R)-2-methylmalate dehydratase small subunit: HUE88_06680.
Step 3: (2R,3S)-3-Isopropylmalate <=> 4-Methyl-2-oxopentanoate. (2R,3S)-3-Isopropylmalate + NAD+ <=> (2S)-2-Isopropyl-3-oxosuccinate + NADH + H+ (R04426, EC 1.1.1.85). Catalysed by 3-isopropylmalate dehydrogenase: leuB (HUE88_06675). Then: 4-Methyl-2-oxopentanoate + CO2 <=> (2S)-2-Isopropyl-3-oxosuccinate (R01652). Non-enzymatic.

[dTDP-L-Rha biosynthesis, Glc-1P => dTDP-L-Rha (module M00793, complete in this genome)]
Step 1: D-Glucose 1-phosphate <=> dTDP-glucose. dTTP + D-Glucose 1-phosphate <=> Diphosphate + dTDP-glucose (R02328, EC 2.7.7.24). Catalysed by glucose-1-phosphate thymidylyltransferase: rfbA (HUE88_09820).
Step 2: dTDP-glucose <=> dTDP-4-oxo-6-deoxy-D-glucose. dTDP-glucose <=> dTDP-4-oxo-6-deoxy-D-glucose + H2O (R06513, EC 4.2.1.46). Catalysed by dTDP-glucose 4,6-dehydratase: rfbB (HUE88_09835).
Step 3: dTDP-4-oxo-6-deoxy-D-glucose <=> dTDP-4-dehydro-beta-L-rhamnose (R06514, EC 5.1.3.13). Catalysed by dTDP-4-dehydrorhamnose 3,5-epimerase: rfbC (HUE88_09825).
Step 4: dTDP-4-dehydro-beta-L-rhamnose <=> dTDP-L-rhamnose. dTDP-L-rhamnose + NADP+ <=> dTDP-4-dehydro-beta-L-rhamnose + NADPH + H+ (R02777, EC 1.1.1.133). Catalysed by dTDP-4-dehydrorhamnose reductase: HUE88_03100, rfbD (HUE88_09830).

[UDP-MurNAc biosynthesis, anhMurNAc => UDP-MurNAc (module M00996, complete in this genome)]
Step 1: 1,6-Anhydro-N-acetyl-beta-muramate <=> N-Acetylmuramic acid 6-phosphate. ATP + 1,6-Anhydro-N-acetyl-beta-muramate + H2O <=> ADP + N-Acetylmuramic acid 6-phosphate (R12755, EC 2.7.1.170). Catalysed by anhydro-N-acetylmuramic acid kinase: HUE88_13565.
Step 2: N-Acetylmuramic acid 6-phosphate <=> N-Acetylmuramate. N-Acetylmuramic acid 6-phosphate + H2O <=> N-Acetylmuramate + Orthophosphate (R11785, EC 3.1.3.105). Catalysed by N-acetyl-D-muramate 6-phosphate phosphatase: HUE88_07630.
Step 3: N-Acetylmuramate <=> N-Acetylmuramic acid alpha-1-phosphate. N-Acetylmuramate + ATP <=> N-Acetylmuramic acid alpha-1-phosphate + ADP (R11024, EC 2.7.1.221). Catalysed by N-acetylmuramate 1-kinase: HUE88_13570.
Step 4: N-Acetylmuramic acid alpha-1-phosphate <=> UDP-N-acetylmuramate. N-Acetylmuramic acid alpha-1-phosphate + UTP <=> UDP-N-acetylmuramate + Diphosphate (R11025, EC 2.7.7.99). Catalysed by N-acetyl-alpha-D-muramate 1-phosphate uridylyltransferase: HUE88_13575.

[Proline biosynthesis, glutamate => proline (module M00015, complete in this genome)]
Step 1: L-Glutamate <=> L-Glutamyl 5-phosphate. ATP + L-Glutamate <=> ADP + L-Glutamyl 5-phosphate (R00239, EC 2.7.2.11). Catalysed by glutamate 5-kinase: proB (HUE88_02155), proB (HUE88_03625).
Step 2: L-Glutamyl 5-phosphate <=> L-Glutamate 5-semialdehyde. L-Glutamate 5-semialdehyde + Orthophosphate + NADP+ <=> L-Glutamyl 5-phosphate + NADPH + H+ (R03313, EC 1.2.1.41). Catalysed by glutamate-5-semialdehyde dehydrogenase: HUE88_08350.
Step 3: L-Glutamate 5-semialdehyde <=> (S)-1-Pyrroline-5-carboxylate. L-Glutamate 5-semialdehyde <=> (S)-1-Pyrroline-5-carboxylate + H2O (R03314). Non-enzymatic.
Step 4: (S)-1-Pyrroline-5-carboxylate <=> L-Proline. L-Proline + NADP+ <=> (S)-1-Pyrroline-5-carboxylate + NADPH + H+ (R01251, EC 1.5.1.2). Catalysed by pyrroline-5-carboxylate reductase: HUE88_08355.

[Assimilatory nitrate reduction, nitrate => ammonia (module M00531, complete in this genome)]
Step 1: Nitrate <=> Nitrite. Nitrite + H2O + 2 Oxidized ferredoxin <=> Nitrate + 2 Reduced ferredoxin (R00791, EC 1.7.7.2). Catalysed by ferredoxin-nitrate reductase: HUE88_07460, HUE88_08890. Alternatively: Nitrite + Acceptor + H2O <=> Nitrate + Reduced acceptor (R00798, EC 1.7.99.-). Catalysed by nitrate reductase (cytochrome): napA (HUE88_02595); nitrate reductase (cytochrome), electron transfer subunit: HUE88_02580.
Step 2: Nitrite <=> Ammonia. Ammonia + 2 H2O + 6 Oxidized ferredoxin <=> Nitrite + 6 Reduced ferredoxin + 6 H+ (R00790, EC 1.7.7.1). Catalysed by ferredoxin-nitrite reductase: HUE88_07480.

[Dissimilatory nitrate reduction, nitrate => ammonia (module M00530, complete in this genome)]
Step 1: Nitrate <=> Nitrite. Reaction R00798 (napA, HUE88_02580), as in step 1 of module M00531. Alternatively: 2 Ferrocytochrome + Nitrate <=> 2 Ferricytochrome + Nitrite + H2O (R03071, EC 1.9.6.1). Catalysed by nitrate reductase (cytochrome): napA.
Step 2: Nitrite <=> Ammonia. Ammonia + 2 H2O + 6 Ferricytochrome c <=> Nitrite + 6 Ferrocytochrome c + 6 H+ (R05712, EC 1.7.2.2). Catalysed by nitrite reductase (cytochrome c-552): nrfA (HUE88_01825); cytochrome c nitrite reductase small subunit: nrfH (HUE88_01830).

[Phosphatidylethanolamine (PE) biosynthesis, PA => PS => PE (module M00093, complete in this genome)]
Step 1: Phosphatidate <=> CDP-diacylglycerol. CTP + Phosphatidate <=> Diphosphate + CDP-diacylglycerol (R01799, EC 2.7.7.41). Catalysed by phosphatidate cytidylyltransferase: HUE88_00455.
Step 2: CDP-diacylglycerol <=> Phosphatidylserine. CDP-diacylglycerol + L-Serine <=> CMP + Phosphatidylserine (R01800, EC 2.7.8.8). Catalysed by CDP-diacylglycerol---serine O-phosphatidyltransferase: HUE88_01655.
Step 3: Phosphatidylserine <=> Phosphatidylethanolamine. Phosphatidylserine <=> Phosphatidylethanolamine + CO2 (R02055, EC 4.1.1.65). Catalysed by phosphatidylserine decarboxylase: HUE88_05200, HUE88_10265.

[Arginine biosynthesis, ornithine => arginine (module M00844, complete in this genome)]
Step 1: Carbamoyl phosphate + L-Ornithine <=> L-Citrulline. Carbamoyl phosphate + L-Ornithine <=> Orthophosphate + L-Citrulline (R01398, EC 2.1.3.3). Catalysed by ornithine carbamoyltransferase: argF (HUE88_11135).
Step 2: L-Citrulline + L-Aspartate <=> N-(L-Arginino)succinate. ATP + L-Citrulline + L-Aspartate <=> AMP + Diphosphate + N-(L-Arginino)succinate (R01954, EC 6.3.4.5). Catalysed by argininosuccinate synthase: HUE88_03840.
Step 3: N-(L-Arginino)succinate <=> L-Arginine + Fumarate. N-(L-Arginino)succinate <=> Fumarate + L-Arginine (R01086, EC 4.3.2.1). Catalysed by argininosuccinate lyase: argH (HUE88_07990).

[Cysteine biosynthesis, serine => cysteine (module M00021, complete in this genome)]
Step 1: L-Serine <=> O-Acetyl-L-serine. L-Serine + Acetyl-CoA <=> O-Acetyl-L-serine + CoA (R00586, EC 2.3.1.30). Catalysed by serine O-acetyltransferase: cysE (HUE88_06180).
Step 2: O-Acetyl-L-serine + Hydrogen sulfide <=> L-Cysteine. O-Acetyl-L-serine + Hydrogen sulfide <=> L-Cysteine + Acetate (R00897, EC 2.5.1.47). Catalysed by cysteine synthase: cysK (HUE88_10875).

[Phosphate acetyltransferase-acetate kinase pathway, acetyl-CoA => acetate (module M00579, complete in this genome)]
Step 1: Acetyl-CoA <=> Acetyl phosphate. Acetyl-CoA + Orthophosphate <=> CoA + Acetyl phosphate (R00230, EC 2.3.1.8). Catalysed by phosphate acetyltransferase: pta (HUE88_02685).
Step 2: Acetyl phosphate <=> Acetate. ATP + Acetate <=> ADP + Acetyl phosphate (R00315, EC 2.7.2.1). Catalysed by acetate kinase: HUE88_02690.

[UDP-GlcA/GalA biosynthesis, UDP-Glc => UDP-GlcA => UDP-GalA (module M00999, complete in this genome)]
Step 1: UDP-glucose <=> UDP-glucuronate. UDP-glucose + H2O + 2 NAD+ <=> UDP-glucuronate + 2 NADH + 2 H+ (R00286, EC 1.1.1.22). Catalysed by UDPglucose 6-dehydrogenase: HUE88_02975.
Step 2: UDP-glucuronate <=> UDP-D-galacturonate (R01385, EC 5.1.3.6). Catalysed by UDP-glucuronate 4-epimerase: HUE88_02985.

[UDP-ManNAcA biosynthesis, UDP-GlcNAc => UDP-ManNAcA (module M01014, complete in this genome)]
Step 1: UDP-N-acetyl-alpha-D-glucosamine <=> UDP-N-acetyl-D-mannosamine (R00420, EC 5.1.3.14). Catalysed by UDP-N-acetylglucosamine 2-epimerase (non-hydrolysing): wecB (HUE88_02990), wecB (HUE88_03095).
Step 2: UDP-N-acetyl-D-mannosamine <=> UDP-N-acetyl-D-mannosaminouronate. UDP-N-acetyl-D-mannosamine + 2 NAD+ + H2O <=> UDP-N-acetyl-D-mannosaminouronate + 2 NADH + 2 H+ (R03317, EC 1.1.1.336). Catalysed by UDP-N-acetyl-D-mannosaminuronic acid dehydrogenase: wecC (HUE88_02995).

[De novo purine biosynthesis, PRPP + glutamine => IMP (module M00048, partly present)]
Step 1: 5-Phospho-alpha-D-ribose 1-diphosphate + L-Glutamine <=> 5-Phosphoribosylamine. 5-Phosphoribosylamine + Diphosphate + L-Glutamate <=> L-Glutamine + 5-Phospho-alpha-D-ribose 1-diphosphate + H2O (R01072, EC 2.4.2.14). Catalysed by amidophosphoribosyltransferase: HUE88_12145.
Step 2: 5-Phosphoribosylamine <=> 5'-Phosphoribosylglycinamide. ATP + 5-Phosphoribosylamine + Glycine <=> ADP + Orthophosphate + 5'-Phosphoribosylglycinamide (R04144, EC 6.3.4.13). Catalysed by phosphoribosylamine---glycine ligase: purD (HUE88_10915).
Step 3: 5'-Phosphoribosylglycinamide <=> 5'-Phosphoribosyl-N-formylglycinamide. 10-Formyltetrahydrofolate + 5'-Phosphoribosylglycinamide <=> Tetrahydrofolate + 5'-Phosphoribosyl-N-formylglycinamide (R04325, EC 2.1.2.2). Catalysed by phosphoribosylglycinamide formyltransferase 1: purN (HUE88_13050). Alternatively: Formate + ATP + 5'-Phosphoribosylglycinamide <=> ADP + Orthophosphate + 5'-Phosphoribosyl-N-formylglycinamide (R06974, EC 6.3.1.21). Catalysed by phosphoribosylglycinamide formyltransferase 2: purT (HUE88_00180).
Step 4: 5'-Phosphoribosyl-N-formylglycinamide <=> 2-(Formamido)-N1-(5'-phosphoribosyl)acetamidine. ATP + 5'-Phosphoribosyl-N-formylglycinamide + L-Glutamine + H2O <=> ADP + Orthophosphate + 2-(Formamido)-N1-(5'-phosphoribosyl)acetamidine + L-Glutamate (R04463, EC 6.3.5.3). Catalysed by phosphoribosylformylglycinamidine synthase subunit PurS: purS (HUE88_10535); phosphoribosylformylglycinamidine synthase subunit PurQ / glutaminase: purQ (HUE88_10540); phosphoribosylformylglycinamidine synthase subunit PurL: purL (HUE88_02315).
Step 5: 2-(Formamido)-N1-(5'-phosphoribosyl)acetamidine <=> Aminoimidazole ribotide. ATP + 2-(Formamido)-N1-(5'-phosphoribosyl)acetamidine <=> ADP + Orthophosphate + Aminoimidazole ribotide (R04208, EC 6.3.3.1). Catalysed by phosphoribosylformylglycinamidine cyclo-ligase: HUE88_13440.
Step 6: Aminoimidazole ribotide <=> 5-Carboxyamino-1-(5-phospho-D-ribosyl)imidazole. Reaction R07404. No gene is listed for this step.
Step 7: 5-Carboxyamino-1-(5-phospho-D-ribosyl)imidazole <=> 1-(5-Phospho-D-ribosyl)-5-amino-4-imidazolecarboxylate (R07405, EC 5.4.99.18). Catalysed by 5-(carboxyamino)imidazole ribonucleotide mutase: purE (HUE88_00705), purE (HUE88_12105).
Step 8: 1-(5-Phospho-D-ribosyl)-5-amino-4-imidazolecarboxylate <=> 1-(5'-Phosphoribosyl)-5-amino-4-(N-succinocarboxamide)-imidazole. ATP + 1-(5-Phospho-D-ribosyl)-5-amino-4-imidazolecarboxylate + L-Aspartate <=> ADP + Orthophosphate + 1-(5'-Phosphoribosyl)-5-amino-4-(N-succinocarboxamide)-imidazole (R04591, EC 6.3.2.6). Catalysed by phosphoribosylaminoimidazole-succinocarboxamide synthase: HUE88_10530.
Step 9: 1-(5'-Phosphoribosyl)-5-amino-4-(N-succinocarboxamide)-imidazole <=> 1-(5'-Phosphoribosyl)-5-amino-4-imidazolecarboxamide. 1-(5'-Phosphoribosyl)-5-amino-4-(N-succinocarboxamide)-imidazole <=> Fumarate + 1-(5'-Phosphoribosyl)-5-amino-4-imidazolecarboxamide (R04559, EC 4.3.2.2). Catalysed by adenylosuccinate lyase: HUE88_13685.
Step 10: 1-(5'-Phosphoribosyl)-5-amino-4-imidazolecarboxamide <=> 1-(5'-Phosphoribosyl)-5-formamido-4-imidazolecarboxamide. 10-Formyltetrahydrofolate + 1-(5'-Phosphoribosyl)-5-amino-4-imidazolecarboxamide <=> Tetrahydrofolate + 1-(5'-Phosphoribosyl)-5-formamido-4-imidazolecarboxamide (R04560, EC 2.1.2.3). Catalysed by phosphoribosylaminoimidazolecarboxamide formyltransferase / IMP cyclohydrolase: purH (HUE88_10080).
Step 11: 1-(5'-Phosphoribosyl)-5-formamido-4-imidazolecarboxamide <=> IMP. IMP + H2O <=> 1-(5'-Phosphoribosyl)-5-formamido-4-imidazolecarboxamide (R01127, EC 3.5.4.10). Catalysed by phosphoribosylaminoimidazolecarboxamide formyltransferase / IMP cyclohydrolase: purH.

[Reductive pentose phosphate cycle (Calvin cycle) (module M00165, partly present)]
Step 1: CO2 + D-Ribulose 1,5-bisphosphate <=> 3-Phospho-D-glycerate. Reaction R00024. No gene is listed for this step.
Step 2: 3-Phospho-D-glycerate <=> 3-Phospho-D-glyceroyl phosphate. Reaction R01512 (HUE88_01720), as in step 4 of module M00003.
Step 3: 3-Phospho-D-glyceroyl phosphate <=> D-Glyceraldehyde 3-phosphate. Reaction R01061 (gap), as in step 5 of module M00003.
Step 4: D-Glyceraldehyde 3-phosphate <=> Glycerone phosphate. Reaction R01015 (HUE88_01725), as in step 6 of module M00003.
Step 5: D-Glyceraldehyde 3-phosphate + Glycerone phosphate <=> D-Fructose 1,6-bisphosphate. Reaction R01068 (fbaA), as in step 7 of module M00003.
Step 6: D-Fructose 1,6-bisphosphate <=> D-Fructose 6-phosphate. Reaction R00762 (HUE88_06385), as in step 8 of module M00003.
Step 7: D-Fructose 6-phosphate + D-Glyceraldehyde 3-phosphate <=> D-Erythrose 4-phosphate + D-Xylulose 5-phosphate (R01067, EC 2.2.1.1). Catalysed by transketolase: tkt (HUE88_11550).
Step 8: D-Erythrose 4-phosphate + Glycerone phosphate <=> Sedoheptulose 1,7-bisphosphate. Sedoheptulose 1,7-bisphosphate <=> Glycerone phosphate + D-Erythrose 4-phosphate (R01829, EC 4.1.2.13). Catalysed by fructose-bisphosphate aldolase, class II: fbaA.
Step 9: From the product of step 7: D-Erythrose 4-phosphate + D-Fructose 6-phosphate <=> Sedoheptulose 7-phosphate + D-Glyceraldehyde 3-phosphate. Reaction R08575. No gene is listed for this step.
Step 10: From the product of step 8: Sedoheptulose 1,7-bisphosphate <=> Sedoheptulose 7-phosphate. Reaction R01845. No gene is listed for this step.
Step 11: Sedoheptulose 7-phosphate + D-Glyceraldehyde 3-phosphate <=> D-Ribose 5-phosphate + D-Xylulose 5-phosphate (R01641, EC 2.2.1.1). Catalysed by transketolase: tkt.
